One subsystem of AGORA2 Streptococcus mutans M230, a genome-scale metabolic model of Streptococcus mutans M230, version 2.01: 9 reactions and 13 genes.

reaction | equation | compartment | EC | gene rule | PMID
D-Arabinonate hydro-lyase | D-Arabinonate <-> 2-Dehydro-3-deoxy-D-xylonate + Water | cytosol | - | WP_002269640.1 or WP_002262804.1 | -
L-arabinitol:NADP oxidoreductase | L-arabinitol + Nicotinamide adenine dinucleotide phosphate <-> L-arabinose + proton + Nicotinamide adenine dinucleotide phosphate - reduced | cytosol | 1.1.1.21 | SMU108_RS04475 | -
L-arabinose isomerase | L-arabinose <-> L-Ribulose | cytosol | 5.3.1.4 | WP_002269579.1 or SMU108_RS04060 | -
D ribose aldose ketose isomerase | D-ribose <-> D-ribulose | cytosol | - | SMU108_RS03150 | -
D-Galactono-1,4-lactone hydroxyacylhydrolase | gamma-D-Galactonolactone + Water <-> D-Galactonate + proton | cytosol | - | WP_002269454.1 | -
ATP:D-galacturonate 1-phosphotransferase | ATP + D-Galacturonate <-> ADP + D-Galacturonate 1-phosphate | cytosol | - | WP_002262709.1 | -
L-ribulose-5-phosphate 3-epimerase | L-Ribulose 5-phosphate <-> L-Xylulose 5-phosphate | cytosol | 5.1.3.22, 5.-.-.- | 857100.3.829_38.peg | -
L-ribulose-phosphate 4-epimerase | L-Ribulose 5-phosphate <-> D-xylulose 5-phosphate(2-) | cytosol | 5.1.3.4 | WP_002263996.1 or SMU108_RS01495 | -
xylose isomerase | aldehydo-D-xylose <-> D-xylulose | cytosol | 5.3.1.5 | WP_002269836.1 or SMU108_RS00545 | -

Subsystem: Pentose and glucuronate interconversions